Folate biosynthesis in an organism or community that the file does not name
Subsystem of Automatically generated from KEGG database (eljungqvist/eciGEL), a genome-scale metabolic model of an organism or community that the file does not name. It holds 37 reactions and 17 genes.

1. GTP 8,9-hydrolase (R00428), EC 3.5.4.16
   H2O + GTP + 0.621275 prot_AKU25572.1 => Formamidopyrimidine nucleoside triphosphate  (cytosol)
   Genes: IB49_02845
   Note: Included by getKEGGModelForOrganism (using HMMs)

2. GTP 8,9-hydrolase (reversible) (R00428_REV), EC 3.5.4.16
   Formamidopyrimidine nucleoside triphosphate + 0.876743 prot_AKU25572.1 => H2O + GTP  (cytosol)
   Genes: IB49_02845
   Note: Included by getKEGGModelForOrganism (using HMMs)

3. formamidopyrimidine nucleoside triphosphate amidohydrolase (R05046), EC 3.5.4.16
   H2O + Formamidopyrimidine nucleoside triphosphate + 1.08702 prot_AKU25572.1 => Formate + 2,5-Diaminopyrimidine nucleoside triphosphate  (cytosol)
   Genes: IB49_02845
   Note: Included by getKEGGModelForOrganism (using HMMs)

4. 6-carboxy-5,6,7,8-tetrahydropterin ammonia-lyase (R10002), EC 4.3.99.3
   6-Carboxy-5,6,7,8-tetrahydropterin + 7.65163 prot_AKU27510.1 => Ammonia + 7-Carboxy-7-carbaguanine  (cytosol)
   Genes: IB49_15175
   Note: Included by getKEGGModelForOrganism (using HMMs)

5. 7-carboxy-7-carbaguanine:ammonia ligase (ADP-forming) (R09978), EC 6.3.4.20
   ATP + Ammonia + 7-Carboxy-7-carbaguanine + 163.394 prot_AKU27508.1 => H2O + ADP + Orthophosphate + 7-Cyano-7-carbaguanine  (cytosol)
   Genes: IB49_15165
   Note: Included by getKEGGModelForOrganism (using HMMs)

6. 7-aminomethyl-7-carbaguanine:NADP+ oxidoreductase (reversible) (R07605_REV), EC 1.7.1.13
   2 NADPH + 2 H+ + 7-Cyano-7-carbaguanine + 134.924 prot_AKU27511.1 => 2 NADP+ + 7-Aminomethyl-7-carbaguanine  (cytosol)
   Genes: IB49_15180
   Note: Included by getKEGGModelForOrganism (using HMMs)

7. 7-aminomethyl-7-carbaguanine:NADP+ oxidoreductase (R07605), EC 1.7.1.13
   2 NADP+ + 7-Aminomethyl-7-carbaguanine + 3427.79 prot_AKU27511.1 => 2 NADPH + 2 H+ + 7-Cyano-7-carbaguanine  (cytosol)
   Genes: IB49_15180
   Note: Included by getKEGGModelForOrganism (using HMMs)

8. 7-carboxy-7-carbaguanine:ammonia ligase (ADP-forming) (reversible) (R09978_REV), EC 6.3.4.20
   H2O + ADP + Orthophosphate + 7-Cyano-7-carbaguanine + 139.436 prot_AKU27508.1 => ATP + Ammonia + 7-Carboxy-7-carbaguanine  (cytosol)
   Genes: IB49_15165
   Note: Included by getKEGGModelForOrganism (using HMMs)

9. chorismate:L-glutamine aminotransferase (R01716_EXP_1), EC 2.6.1.85
   L-Glutamine + Chorismate + 6.15603 prot_AKU26813.1 => L-Glutamate + 4-Amino-4-deoxychorismate  (cytosol)
   Genes: IB49_10550
   Note: Included by getKEGGModelForOrganism (using HMMs)

10. chorismate:L-glutamine aminotransferase (reversible) (R01716_REV_EXP_1), EC 2.6.1.85
   L-Glutamate + 4-Amino-4-deoxychorismate + 0.191389 prot_AKU26813.1 => L-Glutamine + Chorismate  (cytosol)
   Genes: IB49_10550
   Note: Included by getKEGGModelForOrganism (using HMMs)

11. chorismate:L-glutamine aminotransferase (R01716_EXP_2), EC 2.6.1.85
   L-Glutamine + Chorismate + 0.748045 prot_AKU26814.1 => L-Glutamate + 4-Amino-4-deoxychorismate  (cytosol)
   Genes: IB49_10555
   Note: Included by getKEGGModelForOrganism (using HMMs)

12. chorismate:L-glutamine aminotransferase (reversible) (R01716_REV_EXP_2), EC 2.6.1.85
   L-Glutamate + 4-Amino-4-deoxychorismate + 2.50261 prot_AKU26814.1 => L-Glutamine + Chorismate  (cytosol)
   Genes: IB49_10555
   Note: Included by getKEGGModelForOrganism (using HMMs)

13. 4-amino-4-deoxychorismate pyruvate-lyase (R05553_EXP_1), EC 4.1.3.38
   4-Amino-4-deoxychorismate + 0.0298719 prot_AKU26815.1 => Pyruvate + H+ + 4-Aminobenzoate  (cytosol)
   Genes: IB49_10560
   Note: Included by getKEGGModelForOrganism (using HMMs)

14. 6-(hydroxymethyl)-7,8-dihydropterin:4-aminobenzoate 2-amino-4-hydroxydihydropteridine-6-methenyltransferase (R03066), EC 2.5.1.15
   4-Aminobenzoate + 6-(Hydroxymethyl)-7,8-dihydropterin + 10.9401 prot_AKU26816.1 => H2O + Dihydropteroate  (cytosol)
   Genes: IB49_10565
   Note: Included by getKEGGModelForOrganism (using HMMs)

15. 6-(hydroxymethyl)-7,8-dihydropterin:4-aminobenzoate 2-amino-4-hydroxydihydropteridine-6-methenyltransferase (reversible) (R03066_REV), EC 2.5.1.15
   H2O + Dihydropteroate + 0.188272 prot_AKU26816.1 => 4-Aminobenzoate + 6-(Hydroxymethyl)-7,8-dihydropterin  (cytosol)
   Genes: IB49_10565
   Note: Included by getKEGGModelForOrganism (using HMMs)

16. (7,8-dihydropterin-6-yl)methyl diphosphate:4-aminobenzoate 2-amino-4-hydroxy-7,8-dihydropteridine-6-methenyltransferase (R03067), EC 2.5.1.15
   4-Aminobenzoate + 6-Hydroxymethyl-7,8-dihydropterin diphosphate + 16.3511 prot_AKU26816.1 => Diphosphate + Dihydropteroate  (cytosol)
   Genes: IB49_10565
   Note: Included by getKEGGModelForOrganism (using HMMs)

17. ATP:6-hydroxymethyl-7,8-dihydropterin 6'-diphosphotransferase (R03503_EXP_1), EC 2.7.6.3
   ATP + 6-(Hydroxymethyl)-7,8-dihydropterin + 0.498618 prot_AKU26816.1 => AMP + H+ + 6-Hydroxymethyl-7,8-dihydropterin diphosphate  (cytosol)
   Genes: IB49_10565
   Note: Included by getKEGGModelForOrganism (using HMMs)

18. ATP:6-hydroxymethyl-7,8-dihydropterin 6'-diphosphotransferase (R03503_EXP_2), EC 2.7.6.3
   ATP + 6-(Hydroxymethyl)-7,8-dihydropterin + 0.618969 prot_AKU26818.1 => AMP + H+ + 6-Hydroxymethyl-7,8-dihydropterin diphosphate  (cytosol)
   Genes: IB49_10575
   Note: Included by getKEGGModelForOrganism (using HMMs)

19. 7,8-dihydroneopterin glycolaldehyde-lyase [6-(hydroxymethyl)-7,8-dihydropterin-forming] (reversible) (R03504_REV_EXP_1), EC 4.1.2.25
   Glycolaldehyde + 6-(Hydroxymethyl)-7,8-dihydropterin + 4.9042 prot_AKU26818.1 => 7,8-Dihydroneopterin  (cytosol)
   Genes: IB49_10575
   Note: Included by getKEGGModelForOrganism (using HMMs)

20. 7,8-dihydroneopterin glycolaldehyde-lyase [6-(hydroxymethyl)-7,8-dihydropterin-forming] (R03504_EXP_1), EC 4.1.2.25
   7,8-Dihydroneopterin + 0.150401 prot_AKU26818.1 => Glycolaldehyde + 6-(Hydroxymethyl)-7,8-dihydropterin  (cytosol)
   Genes: IB49_10575
   Note: Included by getKEGGModelForOrganism (using HMMs)

21. 7,8-dihydroneopterin glycolaldehyde-lyase [6-(hydroxymethyl)-7,8-dihydropterin-forming] (reversible) (R03504_REV_EXP_2), EC 4.1.2.25
   Glycolaldehyde + 6-(Hydroxymethyl)-7,8-dihydropterin + 0.0420086 prot_AKU26817.1 => 7,8-Dihydroneopterin  (cytosol)
   Genes: IB49_10570
   Note: Included by getKEGGModelForOrganism (using HMMs)

22. 7,8-dihydroneopterin glycolaldehyde-lyase [6-(hydroxymethyl)-7,8-dihydropterin-forming] (R03504_EXP_2), EC 4.1.2.25
   7,8-Dihydroneopterin + 2.4622 prot_AKU26817.1 => Glycolaldehyde + 6-(Hydroxymethyl)-7,8-dihydropterin  (cytosol)
   Genes: IB49_10570
   Note: Included by getKEGGModelForOrganism (using HMMs)

23. 4-amino-4-deoxychorismate pyruvate-lyase (R05553_EXP_2), EC 4.1.3.38
   4-Amino-4-deoxychorismate + 0.580505 prot_AKU26813.1 => Pyruvate + H+ + 4-Aminobenzoate  (cytosol)
   Genes: IB49_10550
   Note: Included by getKEGGModelForOrganism (using HMMs)

24. ATP:molybdopterin adenylyltransferase (R09726), EC 2.7.7.75
   ATP + H+ + Molybdopterin + 5.50214 prot_AKU26056.1 => Diphosphate + Adenylated molybdopterin  (cytosol)
   Genes: IB49_05695
   Note: Included by getKEGGModelForOrganism (using HMMs)

25. ATP:molybdopterin adenylyltransferase (reversible) (R09726_REV), EC 2.7.7.75
   Diphosphate + Adenylated molybdopterin + 2.60737 prot_AKU26056.1 => ATP + H+ + Molybdopterin  (cytosol)
   Genes: IB49_05695
   Note: Included by getKEGGModelForOrganism (using HMMs)

26. adenylyl-molybdopterin:molybdate molybdate transferase (AMP-forming) (R09735), EC 2.10.1.1
   H+ + Molybdate + Adenylated molybdopterin + 0.636084 prot_AKU27360.1 => H2O + AMP + Molybdoenzyme molybdenum cofactor  (cytosol)
   Genes: IB49_14215
   Note: Included by getKEGGModelForOrganism (using HMMs)

27. adenylyl-molybdopterin:molybdate molybdate transferase (AMP-forming) (reversible) (R09735_REV), EC 2.10.1.1
   H2O + AMP + Molybdoenzyme molybdenum cofactor + 1.52286 prot_AKU27360.1 => H+ + Molybdate + Adenylated molybdopterin  (cytosol)
   Genes: IB49_14215
   Note: Included by getKEGGModelForOrganism (using HMMs)

28. GTP:molybdenum cofactor guanylyltransferase (R11581), EC 2.7.7.77
   GTP + Molybdoenzyme molybdenum cofactor + 116.387 prot_AKU27340.1 => Diphosphate + Guanylyl molybdenum cofactor  (cytosol)
   Genes: IB49_14100
   Note: Included by getKEGGModelForOrganism (using HMMs)

29. GTP:molybdenum cofactor guanylyltransferase (reversible) (R11581_REV), EC 2.7.7.77
   Diphosphate + Guanylyl molybdenum cofactor + 0.164946 prot_AKU27340.1 => GTP + Molybdoenzyme molybdenum cofactor  (cytosol)
   Genes: IB49_14100
   Note: Included by getKEGGModelForOrganism (using HMMs)

30. CTP:molybdenum cofactor cytidylyltransferase (R11582), EC 2.7.7.76
   CTP + Molybdoenzyme molybdenum cofactor + 21.2693 prot_AKU27091.1 => Diphosphate + Cytidylyl molybdenum cofactor  (cytosol)
   Genes: IB49_12415
   Note: Included by getKEGGModelForOrganism (using HMMs)

31. CTP:molybdenum cofactor cytidylyltransferase (reversible) (R11582_REV), EC 2.7.7.76
   Diphosphate + Cytidylyl molybdenum cofactor + 0.000393118 prot_AKU27091.1 => CTP + Molybdoenzyme molybdenum cofactor  (cytosol)
   Genes: IB49_12415
   Note: Included by getKEGGModelForOrganism (using HMMs)

32. (8S)-3',8-cyclo-7,8-dihydroguanosine 5'-triphosphate lyase (cyclic pyranopterin phosphate-forming) (R11372_EXP_1), EC 4.6.1.17
   H2O + (8S)-3',8-Cyclo-7,8-dihydroguanosine 5'-triphosphate + 3.36987 prot_AKU26957.1 => Diphosphate + Precursor Z  (cytosol)
   Genes: IB49_11565
   Note: Included by getKEGGModelForOrganism (using HMMs)

33. (8S)-3',8-cyclo-7,8-dihydroguanosine 5'-triphosphate lyase (cyclic pyranopterin phosphate-forming) (reversible) (R11372_REV_EXP_1), EC 4.6.1.17
   Diphosphate + Precursor Z + 1.51283 prot_AKU26957.1 => H2O + (8S)-3',8-Cyclo-7,8-dihydroguanosine 5'-triphosphate  (cytosol)
   Genes: IB49_11565
   Note: Included by getKEGGModelForOrganism (using HMMs)

34. (8S)-3',8-cyclo-7,8-dihydroguanosine 5'-triphosphate lyase (cyclic pyranopterin phosphate-forming) (R11372_EXP_2), EC 4.6.1.17
   H2O + (8S)-3',8-Cyclo-7,8-dihydroguanosine 5'-triphosphate + 0.328339 prot_AKU27357.1 => Diphosphate + Precursor Z  (cytosol)
   Genes: IB49_14200
   Note: Included by getKEGGModelForOrganism (using HMMs)

35. (8S)-3',8-cyclo-7,8-dihydroguanosine 5'-triphosphate lyase (cyclic pyranopterin phosphate-forming) (reversible) (R11372_REV_EXP_2), EC 4.6.1.17
   Diphosphate + Precursor Z + 178.441 prot_AKU27357.1 => H2O + (8S)-3',8-Cyclo-7,8-dihydroguanosine 5'-triphosphate  (cytosol)
   Genes: IB49_14200
   Note: Included by getKEGGModelForOrganism (using HMMs)

36. tetrahydrobiopterin:NADP+ oxidoreductase (7,8-dihydrobiopterin-forming) (R11765), EC 1.5.1.3
   NADP+ + Tetrahydrobiopterin + 0.903615 prot_AKU25302.1 => NADPH + H+ + 7,8-Dihydrobiopterin  (cytosol)
   Genes: IB49_00910
   Note: Included by getKEGGModelForOrganism (using HMMs)

37. tetrahydrobiopterin:NADP+ oxidoreductase (7,8-dihydrobiopterin-forming) (reversible) (R11765_REV), EC 1.5.1.3
   NADPH + H+ + 7,8-Dihydrobiopterin + 0.577276 prot_AKU25302.1 => NADP+ + Tetrahydrobiopterin  (cytosol)
   Genes: IB49_00910
   Note: Included by getKEGGModelForOrganism (using HMMs)